# Biosynthesis of nucleotide sugars - Trueperella pyogenes TP8
KEGG pathway tpyo01250
Organism: Trueperella pyogenes TP8 (Prokaryotes > Bacteria > Actinomycetota > Trueperella)
Derived from the reference map by orthology, which does not show that the pathway is active here.
Class: Pathway map

[UDP-MurNAc biosynthesis, Fru-6P => UDP-MurNAc (module M00995, complete in this genome)]
(1) D-Fructose 6-phosphate => D-Glucosamine 6-phosphate. L-Glutamine + D-Fructose 6-phosphate <=> L-Glutamate + D-Glucosamine 6-phosphate (R00768, EC 2.6.1.16). Catalysed by glutamine---fructose-6-phosphate transaminase (isomerizing): X956_03210.
(2) D-Glucosamine 6-phosphate => alpha-D-Glucosamine 1-phosphate. alpha-D-Glucosamine 1-phosphate <=> D-Glucosamine 6-phosphate (R02060, EC 5.4.2.10). Catalysed by phosphoglucosamine mutase: X956_03200.
(3) alpha-D-Glucosamine 1-phosphate => N-Acetyl-alpha-D-glucosamine 1-phosphate. Acetyl-CoA + alpha-D-Glucosamine 1-phosphate <=> CoA + N-Acetyl-alpha-D-glucosamine 1-phosphate (R05332, EC 2.3.1.157). Catalysed by bifunctional UDP-N-acetylglucosamine pyrophosphorylase / glucosamine-1-phosphate N-acetyltransferase: glmU (X956_01905).
(4) N-Acetyl-alpha-D-glucosamine 1-phosphate => UDP-N-acetyl-alpha-D-glucosamine. UTP + N-Acetyl-alpha-D-glucosamine 1-phosphate <=> Diphosphate + UDP-N-acetyl-alpha-D-glucosamine (R00416, EC 2.7.7.23). Catalysed by bifunctional UDP-N-acetylglucosamine pyrophosphorylase / glucosamine-1-phosphate N-acetyltransferase: glmU.
(5) UDP-N-acetyl-alpha-D-glucosamine => UDP-N-acetyl-3-(1-carboxyvinyl)-D-glucosamine. Phosphoenolpyruvate + UDP-N-acetyl-alpha-D-glucosamine <=> UDP-N-acetyl-3-(1-carboxyvinyl)-D-glucosamine + Orthophosphate (R00660, EC 2.5.1.7). Catalysed by UDP-N-acetylglucosamine 1-carboxyvinyltransferase: X956_04380.
(6) UDP-N-acetyl-3-(1-carboxyvinyl)-D-glucosamine => UDP-N-acetylmuramate. UDP-N-acetylmuramate + NAD+ <=> UDP-N-acetyl-3-(1-carboxyvinyl)-D-glucosamine + NADH + H+ (R03191, EC 1.3.1.98). Catalysed by UDP-N-acetylmuramate dehydrogenase: X956_02830. Alternatively: UDP-N-acetylmuramate + NADP+ <=> UDP-N-acetyl-3-(1-carboxyvinyl)-D-glucosamine + NADPH + H+ (R03192, EC 1.3.1.98). Catalysed by UDP-N-acetylmuramate dehydrogenase: X956_02830.

[dTDP-L-Rha biosynthesis, Glc-1P => dTDP-L-Rha (module M00793, complete in this genome)]
(1) D-Glucose 1-phosphate => dTDP-glucose. dTTP + D-Glucose 1-phosphate <=> Diphosphate + dTDP-glucose (R02328, EC 2.7.7.24). Catalysed by glucose-1-phosphate thymidylyltransferase: X956_02675.
(2) dTDP-glucose => dTDP-4-oxo-6-deoxy-D-glucose. dTDP-glucose <=> dTDP-4-oxo-6-deoxy-D-glucose + H2O (R06513, EC 4.2.1.46). Catalysed by dTDP-glucose 4,6-dehydratase: X956_02555.
(3) dTDP-4-oxo-6-deoxy-D-glucose <=> dTDP-4-dehydro-beta-L-rhamnose (R06514, EC 5.1.3.13). Catalysed by dTDP-4-dehydrorhamnose 3,5-epimerase: X956_05040.
(4) dTDP-4-dehydro-beta-L-rhamnose => dTDP-L-rhamnose. dTDP-L-rhamnose + NADP+ <=> dTDP-4-dehydro-beta-L-rhamnose + NADPH + H+ (R02777, EC 1.1.1.133). Catalysed by dTDP-4-dehydrorhamnose reductase: X956_02670.

[GDP-Man biosynthesis, Fru-6P => GDP-Man (module M01000, complete in this genome)]
(1) D-Fructose 6-phosphate <=> D-Mannose 6-phosphate. D-Mannose 6-phosphate <=> D-Fructose 6-phosphate (R00772, EC 5.3.1.8). Catalysed by mannose-6-phosphate isomerase: X956_01410.
(2) D-Mannose 6-phosphate <=> D-Mannose 1-phosphate (R01818, EC 5.4.2.8). Catalysed by phosphomannomutase: X956_03760.
(3) D-Mannose 1-phosphate => GDP-mannose. GTP + D-Mannose 1-phosphate <=> Diphosphate + GDP-mannose (R00885, EC 2.7.7.13). Catalysed by mannose-1-phosphate guanylyltransferase: X956_03705.

[UDP-Gal biosynthesis, Gal => UDP-Gal (module M00554, complete in this genome)]
(1) alpha-D-Galactose => alpha-D-Galactose 1-phosphate. ATP + alpha-D-Galactose <=> ADP + alpha-D-Galactose 1-phosphate (R01092, EC 2.7.1.6). Catalysed by galactokinase: X956_10115.
(2) alpha-D-Galactose 1-phosphate => UDP-alpha-D-galactose. UDP-glucose + alpha-D-Galactose 1-phosphate <=> D-Glucose 1-phosphate + UDP-alpha-D-galactose (R00955, EC 2.7.7.12). Catalysed by UDPglucose--hexose-1-phosphate uridylyltransferase: X956_00610.

[UDP-Glc biosynthesis, Glc => UDP-Glc (module M00549, partly present)]
(1) alpha-D-Glucose => alpha-D-Glucose 6-phosphate. ATP + alpha-D-Glucose <=> ADP + alpha-D-Glucose 6-phosphate (R01786, EC 2.7.1.2). Catalysed by glucokinase: X956_00645, X956_08170, X956_09600. Alternatively: Polyphosphate + alpha-D-Glucose <=> Polyphosphate + alpha-D-Glucose 6-phosphate (R02189, EC 2.7.1.63). Catalysed by polyphosphate glucokinase: X956_03145, X956_06355.
(2) alpha-D-Glucose 6-phosphate => D-Glucose 1-phosphate. D-Glucose 1-phosphate <=> alpha-D-Glucose 6-phosphate (R00959, EC 5.4.2.2). Catalysed by phosphoglucomutase: X956_00865.
(3) D-Glucose 1-phosphate => UDP-glucose. Reaction R00289. No gene is listed for this step.

[Further reactions]
  UDP-2-acetamido-3-amino-2,3-dideoxy-alpha-D-glucuronate => UDP-2,3-diacetamido-2,3-dideoxy-alpha-D-glucuronate. Acetyl-CoA + UDP-2-acetamido-3-amino-2,3-dideoxy-alpha-D-glucuronate <=> CoA + UDP-2,3-diacetamido-2,3-dideoxy-alpha-D-glucuronate (R10100, EC 2.3.1.201). Catalysed by UDP-2-acetamido-3-amino-2,3-dideoxy-glucuronate N-acetyltransferase: X956_02570.
  UDP-N-acetyl-alpha-D-glucosamine <=> UDP-N-acetyl-D-mannosamine (R00420, EC 5.1.3.14). Catalysed by UDP-N-acetylglucosamine 2-epimerase (non-hydrolysing): X956_02615.
  UDP-glucose <=> UDP-alpha-D-galactose (R00291, EC 5.1.3.2). Catalysed by UDP-glucose 4-epimerase: X956_05090.
  D-Glucose 1-phosphate => ADP-glucose. ATP + D-Glucose 1-phosphate <=> Diphosphate + ADP-glucose (R00948, EC 2.7.7.27). Catalysed by glucose-1-phosphate adenylyltransferase: X956_05275.
  alpha-D-Glucose 6-phosphate <=> D-Fructose 6-phosphate (R13199, EC 5.3.1.9). Catalysed by glucose-6-phosphate isomerase: X956_03545.
  D-Fructose => D-Fructose 6-phosphate. ATP + D-Fructose <=> ADP + D-Fructose 6-phosphate (R00760, EC 2.7.1.4). Catalysed by fructokinase: X956_02050, X956_04745.

[Modules complete in this genome]
  UDP-Gal biosynthesis, Gal => UDP-Gal (M00554)
  dTDP-L-Rha biosynthesis, Glc-1P => dTDP-L-Rha (M00793)
  UDP-GlcNAc biosynthesis, prokaryotes, Fru-6P => UDP-GlcNAc (M00909)
  UDP-MurNAc biosynthesis, Fru-6P => UDP-MurNAc (M00995)
  GDP-Man biosynthesis, Fru-6P => GDP-Man (M01000)
